KBase model GCF_000017565.1: D-Alanine metabolism
Organism: Parvibaculum lavamentivorans DS-1
3 reactions and 2 genes.
The model file names no subsystems; reactions are grouped by the subsystem or pathway that their identifiers have in BiGG, VMH, KEGG or MetaCyc, so a group may be only a fragment of its pathway.

reaction | equation | compartment | EC | gene rule | PMID
rxn00283_c0: alanine racemase | L-Alanine ⇌ D-Alanine | cytosol | 5.1.1.1 | PLAV_RS17680 | -
rxn00849_c0: D-Alanine:2-oxoglutarate aminotransferase | 2-Oxoglutarate + D-Alanine ⇌ Pyruvate + D-Glutamate | cytosol | 2.6.1.21 | PLAV_RS15895 | -
rxn00851_c0: D-AlanineD-Alanine ligase (ADP-forming) | ATP + 2 D-Alanine → ADP + Phosphate + H+ + Ala-Ala | cytosol | 6.3.2.4 | - | -

Genes: PLAV_RS15895, PLAV_RS17680